727.972 (emmamglass/Bacterial_Pathogens_GENRE_Database): Streptomycin biosynthesis
Organism: Haemophilus influenzae
3 reactions and 3 genes.
The model file names no subsystems; reactions are grouped by the subsystem or pathway that their identifiers have in BiGG, VMH, KEGG or MetaCyc, so a group may be only a fragment of its pathway.
The model names genes by KEGG entries, such as hiw:NTHI477_00837. These are probably homologs, not this organism's own genes.

reaction | equation | compartment | EC | gene rule | PMID
rxn33182_c: Dtdp-Glucose 4,6-Dehydratase | dTDPglucose -> dTDP-4-oxo-6-deoxy-D-glucose + H2O | cytosol | 4.2.1.46 | hiw:NTHI477_00837 | -
rxn34232_c: Hexokinase | ATP + D-Glucose <-> ADP + H+ + D-glucose-6-phosphate | cytosol | 2.7.1.1, 2.7.1.2 | jas:FJQ89_01375 | -
rxn28001_c: Myo-Inositol-1(Or 4)-Monophosphatase | Inositol 3-phosphate + H2O -> Phosphate + L-Inositol | cytosol | 3.1.3.25 | hil:HICON_04630 | -